One subsystem of AGORA2 Escherichia coli KTE68, a genome-scale metabolic model of Escherichia coli KTE68, version 2.01: 19 reactions and 30 genes.

- N,N-diacetylchitobiose + H2O ⇌ 2 N-acetyl-D-glucosamine in the cytosol. Hexosaminidase (EC 3.2.1.52), encoded by WP_000529284.1.
- UDP-glucosamine ⇌ UDP-galactosamine in the cytosol. UDPglucosamine 4-epimerase, encoded by WP_001265443.1 or A1U9_RS22860.
- ATP + D-Glucosamine → ADP + D-Glucosamine 6-phosphate + H+ in the cytosol. Hexokinase (D-Glucosamine:ATP) (EC 2.7.1.1, 2.7.1.8), encoded by A1U9_RS09980 or WP_016240619.1.
- D-Glucosamine 6-phosphate + H2O → D-Fructose 6-phosphate + Ammonium in the cytosol. Glucosamine-6-Phosphate Deaminase (EC 3.5.99.6), encoded by WP_001237072.1 or A1U9_RS23260.
- D-Fructose 6-phosphate + L-glutamine → D-Glucosamine 6-phosphate + L-glutamate in the cytosol. Glutamine-Fructose-6-Phosphate Transaminase (EC 2.6.1.16), encoded by 1182675.3.4402.peg.
- N-acetyl-D-glucosamine 6-phosphate(2-) ⇌ N-Acetyl-D-glucosamine 1-phosphate in the cytosol. Phosphoacetylglucosamine Mutase (EC 5.4.2.3), encoded by WP_000090575.1 or A1U9_RS18060 or WP_000816471.1.
- N-Acetyl-D-glucosamine 1-phosphate + H+ + UTP → Diphosphate + UDP-N-acetyl-alpha-D-glucosamine(2-) in the cytosol. UDP-N-Acetylglucosamine Diphosphorylase (EC 2.7.7.23), encoded by 1182675.3.4403_5_4.peg.
- UDP-N-acetyl-alpha-D-glucosamine(2-) ⇌ UDP-N-acetyl-D-mannosamine in the cytosol. UDP-N-acetylglucosamine 2-epimerase (EC 5.1.3.14), encoded by WP_001306792.1 or A1U9_RS01070.
- H2O + 2 NAD+ + UDP-N-acetyl-D-mannosamine → 3 H+ + 2 NADH + UDP-N-acetyl-D-mannosaminouronate in the cytosol. UDP-N-acetyl-D-mannosamine oxidoreductase (EC 1.1.1.336), encoded by WP_000006621.1 or A1U9_RS01065.
- H2O + UDP-N-acetyl-alpha-D-glucosamine(2-) ⇌ N-acetyl-D-mannosamine + H+ + UDP in the cytosol. UDP-N-acetyl-D-glucosamine 2-epimerase (Hydrolysis) (EC 3.2.1.183, 5.1.3.14, 5.1.3.7), encoded by A1U9_RS01070 or WP_001306792.1.
- N-acetyl-D-mannosamine + H2O + Phosphoenolpyruvate → N-acetylneuraminate + phosphate in the cytosol. N-acetylneuraminate synthase (EC 2.5.1.56, 4.1.3.19), encoded by A1U9_RS15100.
- N-acetylneuraminate → N-acetyl-D-mannosamine + Pyruvate in the cytosol. N-Acetylneuraminate lyase (EC 4.1.3.3), encoded by (WP_000224714.1 or A1U9_RS03965) or (WP_000224714.1 or A1U9_RS03965).
- N-acetyl-D-mannosamine + ATP → N-acetyl-D-mannosamine 6-phosphate(2-) + ADP + H+ in the cytosol. N-Acetyl-D-Mannosamine Kinase (EC 2.7.1.60), encoded by WP_000209040.1 or A1U9_RS03980.
- N-acetyl-D-mannosamine 6-phosphate(2-) ⇌ N-acetyl-D-glucosamine 6-phosphate(2-) in the cytosol. N-acetylmannosamine 6-phosphate epimerase (EC 5.1.3.9), encoded by A1U9_RS03975.
- N-acetyl-D-glucosamine 6-phosphate(2-) + H2O → Acetate + D-Glucosamine 6-phosphate in the cytosol. N-Acetylglucosamine-6-Phosphate Deacetylase (EC 3.5.1.25), encoded by WP_000271154.1 or WP_001309781.1 or A1U9_RS23265.
- N-acetyl-D-mannosamine + phosphate ⇌ N-acetyl-D-mannosamine 6-phosphate(2-) + H2O in the cytosol. N-Acetyl-D-mannosamine 6-phosphate hydrolase, encoded by WP_001309561.1.
- UDP-N-acetyl-alpha-D-glucosamine(2-) ⇌ UDP-N-acetyl-D-galactosamine(2-) in the cytosol. UDP-N-Acetylglucosamine 4-Epimerase (EC 5.1.3.7), encoded by A1U9_RS22860 or (A1U9_RS22860 or WP_001265443.1).
- (R)-3-Hydroxytetradecanoyl-[acyl-carrier protein] + UDP-N-acetyl-alpha-D-glucosamine(2-) ⇌ acyl carrier protein + UDP-3-O-(3-hydroxytetradecanoyl)-N-acetylglucosamine in the cytosol. UDP-N-acetylglucosamine acyltransferase (EC 2.3.1.129), encoded by A1U9_RS17080 or WP_000565966.1.
- Phosphoenolpyruvate + UDP-N-acetyl-alpha-D-glucosamine(2-) ⇌ phosphate + UDP-N-acetyl-3-O-(1-carboxyvinyl)-D-glucosamine in the cytosol. UDP-N-acetylglucosamine 1-carboxyvinyltransferase (EC 2.5.1.7), encoded by A1U9_RS04115 or WP_000357259.1.

Genes: WP_000090575.1, A1U9_RS18060, WP_000816471.1, A1U9_RS15100, WP_000224714.1, A1U9_RS03965, WP_000271154.1, WP_001309781.1, A1U9_RS23265, WP_000529284.1, A1U9_RS03975, WP_000209040.1, A1U9_RS03980, WP_001309561.1, WP_001265443.1, A1U9_RS22860, WP_001237072.1, A1U9_RS23260, 1182675.3.4402.peg, A1U9_RS09980, WP_016240619.1, WP_000006621.1, A1U9_RS01065, WP_001306792.1, A1U9_RS01070, A1U9_RS17080, WP_000565966.1, A1U9_RS04115, WP_000357259.1, 1182675.3.4403_5_4.peg

Subsystem: Aminosugar metabolism